A KEGG organism pathway
Organism: Lactococcus lactis subsp. lactis CV56 (Prokaryotes > Bacteria > Bacilli > Lactococcus)
Derived from the reference map by orthology, which does not show that the pathway is active here.

Genes:
noxA (CVCAS_0786): NADH dehydrogenase [K03885; EC 1.6.5.9]
noxB (CVCAS_0787): NADH dehydrogenase [K03885; EC 1.6.5.9]
cydA (CVCAS_0657): cytochrome bd-I oxidase subunit I [K00425; EC 7.1.1.7]
cydB (CVCAS_0658): cytochrome bd-I oxidase subunit II [K00426; EC 7.1.1.7]
atpA (CVCAS_1698): F-type H+-transporting ATPase subunit alpha [K02111; EC 7.1.2.2, 7.2.2.1]
atpD (CVCAS_1695): F-type H+-transporting ATPase subunit beta [K02112; EC 7.1.2.2, 7.2.2.1]
atpG (CVCAS_1697): F-type H+-transporting ATPase subunit gamma [K02115]
atpH (CVCAS_1699): F-type H+-transporting ATPase subunit delta [K02113]
atpC (CVCAS_1694): F-type H+-transporting ATPase subunit epsilon [K02114]
atpB (CVCAS_1701): F-type H+-transporting ATPase subunit a [K02108]
atpF (CVCAS_1700): F-type H+-transporting ATPase subunit b [K02109]
atpE (CVCAS_1702): F-type H+-transporting ATPase subunit c [K02110]
yshC (CVCAS_1746): manganese-dependent inorganic pyrophosphatase [K15986; EC 3.6.1.1]

The pathway described above: Oxidative phosphorylation - Lactococcus lactis subsp. lactis CV56
KEGG pathway llt00190
Class: Metabolism > Energy metabolism

Modules complete in this genome:
F-type ATPase, prokaryotes and chloroplasts (M00157)
